Clostridium difficile R20291 (cgj-tang/MAMBO_MCMC_run): Nucleotide Metabolism
Organism: Clostridioides difficile R20291
3 reactions and 2 genes.
The model file names no subsystems; reactions are grouped by the subsystem or pathway that their identifiers have in BiGG, VMH, KEGG or MetaCyc, so a group may be only a fragment of its pathway.

1. adenylate kinase (Inorganic triphosphate), EC 2.7.4.3
   AMP + triphosphate(5-) ⇌ ADP + Diphosphate  (cytosol)
   Genes: 645463.20.peg.104

2. Phosphoribosylaminoimidazole carboxylase, EC 4.1.1.21
   5-amino-1-(5-phospho-D-ribosyl)imidazole + ATP + Bicarbonate → 5-amino-1-(5-phospho-D-ribosyl)imidazole-4-carboxylate + ADP + H+ + phosphate  (cytosol)
   Genes: 645463.20.peg.234

3. CTP synthase (NH3), EC 6.3.4.2
   ATP + Ammonium + UTP → ADP + CTP + 2 H+ + phosphate  (cytosol)

Genes: 645463.20.peg.104, 645463.20.peg.234